EMBL GEMs Clostridium saccharogumia DSM 17460: 4 hydroxyphenylacetate catabolism
Organism: Clostridium saccharogumia DSM 17460
7 reactions and 1 gene.
The model file names no subsystems; reactions are grouped by the subsystem or pathway that their identifiers have in BiGG, VMH, KEGG or MetaCyc, so a group may be only a fragment of its pathway.

1. 4 hydroxyphenylacetate 3 monooxygenase FADH2, EC 1.14.14.9
   FADH2 + O2 + 4-Hydroxyphenylacetate => FAD + H2O + 3-4-Dihydroxyphenylacetate  (cytosol)

2. 3 4 dihydroxyphenylacetate 2 3 dioxygenase, EC 1.13.11.15
   O2 + 3-4-Dihydroxyphenylacetate => H+ + 2-Hydroxy-5-carboxymethylmuconate-Semialdehyde  (cytosol)

3. 4 carboxy 2 hydroxymuconate 6 semialdehyde dehydrogenase, EC 1.2.1.60
   H2O + NAD+ + 2-Hydroxy-5-carboxymethylmuconate-Semialdehyde => 2 H+ + NADH + 5-Carboxymethyl-2-hydroxymuconate  (cytosol)

4. 5 carboxymethyl 2 hydroxymuconate delta isomerase, EC 5.3.3.10
   5-Carboxymethyl-2-hydroxymuconate => 5-Carboxy-2-oxohept-3-enedioate  (cytosol)

5. 5 carboxy 2 oxohept 3 enedioate decarboxylation
   H+ + 5-Carboxy-2-oxohept-3-enedioate => CO2 + 2-Hydroxyhepta-2-4-dienedioate  (cytosol)
   Genes: WP_027088672.1

6. 2hh24dd hydratase
   H2O + 2-Hydroxyhepta-2-4-dienedioate => 4-Hydroxy-2-ketopimelate  (cytosol)

7. 4h2kpi Lyase, EC 4.1.2.52
   4-Hydroxy-2-ketopimelate => Pyruvate + Succinic semialdehyde  (cytosol)